AGORA2 Streptococcus mutans M2A: Folate metabolism
Organism: Streptococcus mutans M2A
27 reactions and 27 genes.

1. 4-amino-4-deoxychorismate synthase, EC 2.6.1.85
   chorismate + L-glutamine → 4-amino-4-deoxychorismate + L-glutamate  (cytosol)
   Genes: SMU74_RS06600 or SMU74_RS06600 or WP_002288566.1

2. 4-aminobenzoate synthase, EC 4.1.3.38
   4-amino-4-deoxychorismate → 4-Aminobenzoate + H+ + Pyruvate  (cytosol)
   Genes: WP_002272555.1

3. dihydropteroate synthase, EC 2.5.1.15
   2-Amino-4-hydroxy-6-hydroxymethyl-7,8-dihydropteridine + 4-Aminobenzoate → Dihydropteroate + H2O  (cytosol)
   Genes: (WP_002282001.1 or SMU74_RS09125) or WP_002264794.1

4. dihydrofolate synthase, EC 6.3.2.12
   ATP + Dihydropteroate + L-glutamate → ADP + 7,8-Dihydrofolate + H+ + phosphate  (cytosol)
   Genes: (SMU74_RS03970 or SMU74_RS09115) and (SMU74_RS03970 or SMU74_RS09115)

5. dihydrofolate reductase, EC 1.5.1.3
   7,8-Dihydrofolate + NADP+ ⇌ Folate + NADPH  (cytosol)
   Genes: I6L88_RS04590 or SMU74_RS09030

6. Dihydrofolate Reductase, EC 1.5.1.3
   7,8-Dihydrofolate + H+ + NADPH ⇌ NADP+ + 5,6,7,8-Tetrahydrofolate  (cytosol)
   Genes: I6L88_RS04590 or SMU74_RS09030

7. 5-Formyltetrahydrofolate:L-glutamate N-formiminotransferase
   5-formyltetrahydrofolate(2-) + L-glutamate ⇌ H+ + N-Formyl-L-glutamate + 5,6,7,8-Tetrahydrofolate  (cytosol)
   Genes: WP_002266353.1 or SMU74_RS04945

8. TetrahydrofolateL-glutamate gamma-ligase (ADP-forming), EC 6.3.2.17
   ATP + L-glutamate + 5,6,7,8-Tetrahydrofolate → ADP + H+ + phosphate + Tetrahydrofolyl-[Glu](2)  (cytosol)
   Genes: (SMU74_RS09115 or SMU74_RS03970) and (SMU74_RS03970 or SMU74_RS09115)

9. Formate-Tetrahydrofolate Ligase, EC 6.3.2.17
   ATP + Formate + 5,6,7,8-Tetrahydrofolate → 10-Formyltetrahydrofolate + ADP + phosphate  (cytosol)
   Genes: SMU74_RS05760 or WP_002288341.1

10. Folylpolyglutamate Synthetase (10Fthf), EC 6.3.2.17
   10-Formyltetrahydrofolate + ATP + 4 L-glutamate → 10-formyltetrahydrofolate-[Glu](5) + ADP + 3 H2O + H+ + phosphate  (cytosol)
   Genes: (SMU74_RS09115 or SMU74_RS03970) and (SMU74_RS09115 or SMU74_RS03970)

11. Methenyltetrahydrofolate Cyclohydrolase, EC 3.5.4.9
   H2O + 5,10-Methenyltetrahydrofolate ⇌ 10-Formyltetrahydrofolate + H+  (cytosol)
   Genes: (WP_002288341.1 or SMU74_RS05760) or (SMU74_RS00430 and SMU74_RS00430)

12. Glutamate formiminotransferase (EC 2.1.2.5) @ Glutamate formyltransferase
   5-Formiminotetrahydrofolate + L-glutamate ⇌ N-Formimidoyl-L-glutamate + H+ + 5,6,7,8-Tetrahydrofolate  (cytosol)
   Genes: SMU74_RS04945 or WP_002266353.1

13. Glycine Cleavage System, EC 2.1.2.10
   Glycine + NAD+ + 5,6,7,8-Tetrahydrofolate → CO2 + 5,10-Methylenetetrahydrofolate + NADH + Ammonium  (cytosol)
   Genes: SMU74_RS00810 or WP_002271558.1

14. methylenetetrahydrofolate reductase NADPH2, EC 1.5.1.20
   5-Methyltetrahydrofolate + NADP+ ⇌ 2 H+ + 5,10-Methylenetetrahydrofolate + NADPH  (cytosol)
   Genes: SMU74_RS01175

15. Methylenetetrahydrofolate Dehydrogenase (NADP), EC 1.5.1.5
   5,10-Methylenetetrahydrofolate + NADP+ ⇌ 5,10-Methenyltetrahydrofolate + NADPH  (cytosol)
   Genes: SMU74_RS00430 and SMU74_RS00430

16. aminomethyltransferase
   5-formyltetrahydrofolate(2-) + H+ ⇌ H2O + 5,10-Methenyltetrahydrofolate  (cytosol)
   Genes: WP_002271558.1 or SMU74_RS00810

17. rxn03005
   N2-Formyl-N1-(5-phospho-D-ribosyl)glycinamide + 2 H+ + 5,6,7,8-Tetrahydrofolate ⇌ N1-(5-Phospho-D-ribosyl)glycinamide + H2O + 5,10-Methenyltetrahydrofolate  (cytosol)
   Genes: SMU74_RS00810 or WP_002271558.1

18. dihydropteroate synthase, EC 2.5.1.15
   2-Amino-4-hydroxy-6-hydroxymethyl-7,8-dihydropteridine diphosphate + 4-Aminobenzoate → Dihydropteroate + Diphosphate  (cytosol)
   Genes: (WP_002282001.1 or SMU74_RS09125) or WP_002264794.1

19. alkaline phosphatase (Dihydroneopterin), EC 3.1.3.1
   7,8-dihydroneopterin 3-triphosphate(4-) + 3 H2O → Dihydroneopterin + 2 H+ + 3 phosphate  (cytosol)
   Genes: I6L88_RS05345

20. dihydroneopterin aldolase, EC 4.1.2.25
   Dihydroneopterin → 2-Amino-4-hydroxy-6-hydroxymethyl-7,8-dihydropteridine + glycolaldehyde  (cytosol)
   Genes: SMU74_RS09130 or folB

21. 2-amino-4-hydroxy-6-hydroxymethyldihydropteridine diphosphokinase, EC 2.7.6.3
   2-Amino-4-hydroxy-6-hydroxymethyl-7,8-dihydropteridine + ATP → 2-Amino-4-hydroxy-6-hydroxymethyl-7,8-dihydropteridine diphosphate + AMP + H+  (cytosol)
   Genes: SMU74_RS09135

22. Meso-diaminopimelate D-dehydrogenase, EC 1.4.1.16
   meso-2,6-Diaminoheptanedioate + H2O + NADP+ ⇌ H+ + L-2-Amino-6-oxopimelate + NADPH + Ammonium  (cytosol)
   Genes: WP_002288953.1

23. 5-Formethyltetrahydrofolate Cyclo-Ligase, EC 6.3.3.2
   5-formyltetrahydrofolate(2-) + ATP → ADP + 5,10-Methenyltetrahydrofolate + phosphate  (cytosol)
   Genes: (SMU74_RS08415 or I6L88_RS07430) or WP_002283721.1

24. GTP 7, 8-8, 9-Dihydrolase, EC 3.5.4.16
   GTP + H2O → Formamidopyrimidine nucleoside triphosphate  (cytosol)
   Genes: SMU74_RS09120

25. Formamidopyrimidine Nucleoside Triphosphate 7, 8-8, 9-Dihydrolase, EC 3.5.4.16
   Formamidopyrimidine nucleoside triphosphate + H2O → 2,5-Diaminopyrimidine nucleoside triphosphate + Formate + H+  (cytosol)
   Genes: SMU74_RS09120

26. GTP 7, 8-8, 9-Dihydrolase, EC 3.5.4.16
   2,5-Diaminopyrimidine nucleoside triphosphate → 2,5-Diamino-6-(5-triphosphoryl-3,4-trihydroxy-2-oxopentyl)- amino-4-oxopyrimidine  (cytosol)
   Genes: SMU74_RS09120

27. 2-Amino-4-Hydroxy-6- (Erythro-1, 2, 3-Trihydroxypropyl) Dihydropteridine Triphosphate 7, 8-8, 9-Dihydrolase, EC 3.5.4.16
   7,8-dihydroneopterin 3-triphosphate(4-) + H2O → 2,5-Diamino-6-(5-triphosphoryl-3,4-trihydroxy-2-oxopentyl)- amino-4-oxopyrimidine  (cytosol)
   Genes: SMU74_RS09120

Genes: WP_002266353.1, SMU74_RS04945, WP_002272555.1, SMU74_RS06600, WP_002288566.1, I6L88_RS05345, WP_002288953.1, I6L88_RS04590, SMU74_RS09030, SMU74_RS03970, SMU74_RS09115, SMU74_RS09130, folB, WP_002282001.1, SMU74_RS09125, WP_002264794.1, WP_002271558.1, SMU74_RS00810, SMU74_RS08415, I6L88_RS07430, WP_002283721.1, SMU74_RS05760, WP_002288341.1, SMU74_RS09135, SMU74_RS01175, SMU74_RS00430, SMU74_RS09120